Lactobacillus rhamnosus strain Lrh8 (Tjmoutinho/Lactobacillus): Streptomycin biosynthesis
Organism: Lacticaseibacillus rhamnosus
8 reactions and 13 genes.
The model file names no subsystems; reactions are grouped by the subsystem or pathway that their identifiers have in BiGG, VMH, KEGG or MetaCyc, so a group may be only a fragment of its pathway.

reaction | equation | compartment | EC | gene rule | PMID
rxn01675_c: dTTP:alpha-D-glucose-1-phosphate thymidylyltransferase | Glucose-1-phosphate + TTP <=> PPi + dTDPglucose | cytosol | 2.7.7.24 | 47715_._138_._peg_._2146 or 47715_._138_._peg_._2892 or 47715_._138_._peg_._335 | -
rxn01997_c: dTDPglucose 4,6-hydro-lyase | dTDPglucose => H2O + dTDP-4-oxo-6-deoxy-D-glucose | cytosol | 4.2.1.46 | 47715_._138_._peg_._2148 or 47715_._138_._peg_._2890 | -
rxn02000_c: dTDP-4-dehydro-6-deoxy-D-glucose 3,5-epimerase | dTDP-4-oxo-6-deoxy-D-glucose <=> dTDP-4-oxo-L-rhamnose | cytosol | 5.1.3.13 | 47715_._138_._peg_._2147 or 47715_._138_._peg_._2891 or 47715_._138_._peg_._546 | -
rxn02003_c: dTDP-6-deoxy-L-mannose:NADP+ 4-oxidoreductase | NADP + dTDP-rhamnose <=> NADPH + H+ + dTDP-4-oxo-L-rhamnose | cytosol | 1.1.1.133 | 47715_._138_._peg_._2149 or 47715_._138_._peg_._2149 | -
rxn00883_c: 1D-myo-Inositol 3-phosphate phosphohydrolase | H2O + Inositol 3-phosphate => Phosphate + L-Inositol | cytosol | 3.1.3.25 | 47715_._138_._peg_._802 | -
rxn00879_c: myo-Inositol:NAD+ 2-oxidoreductase | NAD + L-Inositol <=> NADH + H+ + 2-Inosose | cytosol | 1.1.1.18 | 47715_._138_._peg_._1592 | -
rxn01593_c: ATP:streptomycin 6-phosphotransferase | ATP + Streptomycin <=> ADP + Streptomycin 6-phosphate | cytosol | 2.7.1.72 | 47715_._138_._peg_._2213 | -
rxn00216_c: ATP:D-glucose 6-phosphotransferase | ATP + D-Glucose <=> ADP + H+ + D-glucose-6-phosphate | cytosol | 2.7.1.1, 2.7.1.2 | 47715_._138_._peg_._2897 | -